HOT1A3_3OrMore_gapfill_model_SEED_model (wosnat/HOT1A3-model): palmitoleate biosynthesis I (from (5Z)-dodec-5-enoate)
Organism: an organism or community that the file does not name
5 reactions and 4 genes.
The model file names no subsystems; reactions are grouped by the subsystem or pathway that their identifiers have in BiGG, VMH, KEGG or MetaCyc, so a group may be only a fragment of its pathway.

- 2 H+ + Malonyl-acyl-carrierprotein- + Cis-Delta5-dodecenoyl-ACPs → CO2 + ACP + 3-oxo-cis-D7-tetradecenoyl-ACPs in the cytosol_0. RXN-10654 (EC 2.3.1.41), encoded by ACZ81_RS12335.
- NADPH + 3-oxo-cis-D7-tetradecenoyl-ACPs ⇌ NADP + H+ + 3-hydroxy-cis-D7-tetraecenoyl-ACPs in the cytosol_0. RXN-10655 (EC 1.1.1.100), encoded by ACZ81_RS08565.
- 2 H+ + Malonyl-acyl-carrierprotein- + Cis-Delta7-tetradecenoyl-ACPs → CO2 + ACP + 3-oxo-cis-D9-hexadecenoyl-ACPs in the cytosol_0. RXN-10658 (EC 2.3.1.41), encoded by ACZ81_RS12335.
- NADPH + 3-oxo-cis-D9-hexadecenoyl-ACPs ⇌ NADP + 3-hydroxy-cis-D9-hexaecenoyl-ACPs in the cytosol_0. RXN-10659 (EC 1.1.1.100), encoded by ACZ81_RS08565.
- 3-hydroxy-cis-D9-hexaecenoyl-ACPs → H2O + O-[S-(2E,9Z-hexadecadienoylpantetheine)-4'-phosphoryl]-L-serine residue in the cytosol_0. RXN-10660 (EC 4.2.1.59), encoded by ACZ81_RS10285 or ACZ81_RS04880.

Genes: ACZ81_RS12335, ACZ81_RS08565, ACZ81_RS10285, ACZ81_RS04880